(R)- and (S)-3-hydroxybutanoate biosynthesis (engineered) in an organism or community that the file does not name
Subsystem of Fischerella-sp-NIES-3754 (paromita98/RECONSTRUCTION-OF-GENOME-SCALE-METABOLIC-MODEL), a genome-scale metabolic model of an organism or community that the file does not name. It holds 22 reactions and 1 gene.

reaction | equation | compartment | EC | gene rule | PMID
rxn00178_c0: Acetyl-CoA:acetyl-CoA C-acetyltransferase | 2 Acetyl-CoA <-> CoA + Acetoacetyl-CoA | cytosol | 2.3.1.16, 2.3.1.9 | NZ_AP017305_1_1967934_1966762 | -
rxn01451_c0: (S)-3-Hydroxybutanoyl-CoA:NAD+ oxidoreductase | NAD + (S)-3-Hydroxybutyryl-CoA <-> H+ + NADH + Acetoacetyl-CoA | cytosol | 1.1.1.35 | - | -
rxn03861_c0: (S)-3-Hydroxybutanoyl-CoA:NADP+ oxidoreductase | 2 H+ + NADPH + Acetoacetyl-CoA -> NADP + 3-Hydroxybutanoyl-CoA | cytosol | 1.1.1.157 | - | -
rxn00874_c0: butanoyl-CoA:acetyl-CoA C-butanoyltransferase | Acetyl-CoA + Butyryl-CoA <-> CoA + 3-Oxohexanoyl-CoA | cytosol | 2.3.1.9, 2.3.1.16 | - | -
rxn03249_c0: (S)-Hydroxyhexanoyl-CoA:NAD+ oxidoreductase | NAD + (S)-Hydroxyhexanoyl-CoA <-> H+ + NADH + 3-Oxohexanoyl-CoA | cytosol | 1.1.1.35 | - | -
rxn03239_c0: (S)-3-Hydroxyhexadecanoyl-CoA:NAD+ oxidoreductase | NAD + (S)-3-Hydroxyhexadecanoyl-CoA <-> H+ + NADH + 3-Oxopalmitoyl-CoA | cytosol | 1.1.1.35 | - | -
rxn03242_c0: (S)-3-Hydroxydodecanoyl-CoA:NAD+ oxidoreductase | NAD + (S)-3-Hydroxydodecanoyl-CoA <-> H+ + NADH + 3-Oxododecanoyl-CoA | cytosol | 1.1.1.35 | - | -
rxn03244_c0: (S)-Hydroxydecanoyl-CoA:NAD+ oxidoreductase | NAD + (S)-Hydroxydecanoyl-CoA <-> H+ + NADH + 3-Oxodecanoyl-CoA | cytosol | 1.1.1.35 | - | -
rxn03246_c0: (S)-Hydroxyoctanoyl-CoA:NAD+ oxidoreductase | NAD + (S)-Hydroxyoctanoyl-CoA <-> H+ + NADH + 3-Oxooctanoyl-CoA | cytosol | 1.1.1.35 | - | -
rxn03287_c0: 3alpha,7alpha,24-trihydroxy-5beta-cholestanoyl-CoA:NAD+ oxidoreductase | NAD + 3alpha,7alpha,24-Trihydroxy-5beta-cholestanoyl-CoA <-> H+ + NADH + 3alpha,7alpha-Dihydroxy-5beta-24-oxocholestanoyl-CoA | cytosol | 1.1.1.35 | - | -
rxn03289_c0: 3alpha,7alpha,12alpha,24-tetrahydroxy-5beta-cholestanoyl-CoA:NAD+ oxidoreductase | NAD + 3alpha,7alpha,12alpha,24-Tetrahydroxy-5beta-cholestanoyl-CoA <-> H+ + NADH + 3alpha,7alpha,12alpha-Trihydroxy-5beta-24-oxocholestanoyl-CoA | cytosol | 1.1.1.35 | - | -
rxn15495_c0: 3alpha,7alpha,12alpha,24-tetrahydroxy-5beta-cholestanoyl-CoA:NAD+ oxidoreductase | NAD + (24R,25R)-3alpha,7alpha,12alpha,24-Tetrahydroxy-5beta-cholestan-26- oyl-CoA <-> H+ + NADH + 3alpha,7alpha,12alpha-Trihydroxy-5beta-24-oxocholestanoyl-CoA | cytosol | 1.1.1.35 | - | -
rxn03860_c0: (3S)-3-Hydroxyacyl-CoA:NAD+ oxidoreductase | NAD + (Hydroxymethylphenyl)succinyl-CoA <-> H+ + NADH + Benzoylsuccinyl-CoA | cytosol | 1.1.1.35 | - | -
rxn04750_c0: (S)-3-hydroxyacyl-CoA:NAD+ oxidoreductase | H+ + NADH + 3-Oxoadipyl-CoA -> NAD + (3S)-3-Hydroxyadipyl-CoA | cytosol | 1.1.1.35 | - | -
rxn06037_c0: (3S)-3-Hydroxyacyl-CoA:NAD+ oxidoreductase | NAD + (S)-3-Hydroxyacyl-CoA <-> H+ + NADH + 3-Oxoacyl-CoA | cytosol | 1.1.1.35 | - | -
rxn06777_c0: (S)-3-Hydroxytetradecanoyl-CoA:NAD+ oxidoreductase | H+ + NADH + 3-Oxotetradecanoyl-CoA -> NAD + (S)-3-Hydroxytetradecanoyl-CoA | cytosol | 1.1.1.35 | - | -
rxn07680_c0: rxn07680 | NAD + 3-Hydroxy-OPC8-CoA <-> H+ + NADH + 3-Oxo-OPC8-CoA | cytosol | 1.1.1.35 | - | -
rxn07684_c0: rxn07684 | NAD + 3-Hydroxy-OPC6-CoA <-> H+ + NADH + 3-Oxo-OPC6-CoA | cytosol | 1.1.1.35 | - | -
rxn07688_c0: rxn07688 | NAD + 3-Hydroxy-OPC4-CoA <-> H+ + NADH + 3-Oxo-OPC4-CoA | cytosol | 1.1.1.35 | - | -
rxn07883_c0: 3-hydroxy-5-methylhex-4-enoyl-CoA:NAD+ oxidoreductase | NAD + 3-Hydroxy-5-methylhex-4-enoyl-CoA <-> H+ + NADH + 5-Methyl-3-oxo-4-hexenoyl-CoA | cytosol | 1.1.1.35 | - | -
rxn08700_c0: 3-hydroxyacyl-CoA dehydrogenase (3-oxooctadecanoyl-CoA) | NAD + (S)-3-Hydroxyoctadecanoyl-CoA -> H+ + NADH + 3-Oxostearoyl-CoA | cytosol | 1.1.1.35 | - | -
rxn15510_c0: 3-Hydroxy-2-methylpropanoate:NAD+ oxidoreductase | NAD + (2R)-3-hydroxy-2-methylpropanoate <-> H+ + NADH + (2S)-2-methyl-3-oxopropanoate | cytosol | 1.1.1.35 | - | -